# Metabolic pathways - Pogona vitticeps (central bearded dragon) (part 7 of 14)
KEGG pathway pvt01100
Organism: Pogona vitticeps (central bearded dragon) (Eukaryotes > Animals > Reptiles > Squamata)
Derived from the reference map by orthology, which does not show that the pathway is active here.

[C21-Steroid hormone biosynthesis, progesterone => corticosterone/aldosterone (module M00108, partly present)]
Step 4: 18-Hydroxycorticosterone <=> Aldosterone. Reaction R03263. No gene is listed for this step.

[Conjugated bile acid biosynthesis, cholate => taurocholate/glycocholate (module M00106, partly present)]
Step 1: Cholic acid <=> Choloyl-CoA. Reaction R02794. No gene is listed for this step.
Step 2: Choloyl-CoA <=> Taurocholate. Choloyl-CoA + Taurine <=> CoA + Taurocholate (R03720, EC 2.3.1.65). Catalysed by bile acid-CoA:amino acid N-acyltransferase: BAAT.
Step 3: From the product of step 1: Choloyl-CoA <=> Glycocholate. Choloyl-CoA + Glycine <=> CoA + Glycocholate (R03718, EC 2.3.1.65). Catalysed by bile acid-CoA:amino acid N-acyltransferase: BAAT.

[Phosphatidylethanolamine (PE) biosynthesis, PA => PS => PE (module M00093, partly present)]
Step 1: Phosphatidate <=> CDP-diacylglycerol. CTP + Phosphatidate <=> Diphosphate + CDP-diacylglycerol (R01799, EC 2.7.7.41). Catalysed by phosphatidate cytidylyltransferase: CDS2 (110072221), CDS1 (110083337).
Step 2: CDP-diacylglycerol <=> Phosphatidylserine. Reaction R01800. No gene is listed for this step.
Step 3: Phosphatidylserine <=> Phosphatidylethanolamine. Phosphatidylserine <=> Phosphatidylethanolamine + CO2 (R02055, EC 4.1.1.65). Catalysed by phosphatidylserine decarboxylase: PISD (110081937).

[Further reactions]
Obtusifoliol <=> 4alpha-Methyl-5alpha-ergosta-8,14,24(28)-trien-3beta-ol. Obtusifoliol + 3 [Reduced NADPH---hemoprotein reductase] + 3 Oxygen <=> 4alpha-Methyl-5alpha-ergosta-8,14,24(28)-trien-3beta-ol + Formate + 3 [Oxidized NADPH---hemoprotein reductase] + 4 H2O (R05731, EC 1.14.14.154). Catalysed by sterol 14alpha-demethylase: CYP51A1.
4alpha-Methyl-5alpha-ergosta-8,14,24(28)-trien-3beta-ol <=> 4alpha-Methylfecosterol. 4alpha-Methyl-5alpha-ergosta-8,14,24(28)-trien-3beta-ol + NADPH + H+ <=> 4alpha-Methylfecosterol + NADP+ (R07483, EC 1.3.1.70). Catalysed by Delta14-sterol reductase: TM7SF2.
4alpha-Methylfecosterol <=> 24-Methylenelophenol (R07484, EC 5.3.3.5). Catalysed by cholestenol Delta-isomerase: EBP.
Delta7-Avenasterol <=> 5-Dehydroavenasterol. Delta7-Avenasterol + 2 Ferrocytochrome b5 + Oxygen + 2 H+ <=> 5-Dehydroavenasterol + 2 Ferricytochrome b5 + 2 H2O (R07486, EC 1.14.19.20). Catalysed by Delta7-sterol 5-desaturase: SC5D.
5-Dehydroavenasterol <=> Isofucosterol (R07487, EC 1.3.1.21). Catalysed by 7-dehydrocholesterol reductase: DHCR7.
Isofucosterol <=> beta-Sitosterol. Isofucosterol + NADPH + H+ <=> beta-Sitosterol + NADP+ (R07488, EC 1.3.1.-). Catalysed by Delta24-sterol reductase: DHCR24.
Episterol <=> 5-Dehydroepisterol. Episterol + 2 Ferrocytochrome b5 + Oxygen + 2 H+ <=> 5-Dehydroepisterol + 2 Ferricytochrome b5 + 2 H2O (R07491, EC 1.14.19.20). Catalysed by Delta7-sterol 5-desaturase: SC5D.
5-Dehydroepisterol <=> 24-Methylenecholesterol (R07492, EC 1.3.1.21). Catalysed by 7-dehydrocholesterol reductase: DHCR7.
24-Methylenecholesterol <=> Campesterol. 24-Methylenecholesterol + NADPH + H+ <=> Campesterol + NADP+ (R07493, EC 1.3.1.-). Catalysed by Delta24-sterol reductase: DHCR24.
(3S)-Citramalyl-CoA <=> Acetyl-CoA + Pyruvate (R00237, EC 4.1.3.25). Catalysed by (S)-citramalyl-CoA lyase: CLYBL (110083259).
OPC8-CoA <=> trans-2-Enoyl-OPC8-CoA. OPC8-CoA + FAD <=> trans-2-Enoyl-OPC8-CoA + FADH2 (R07888, EC 1.3.3.6). Catalysed by acyl-CoA oxidase: ACOX1, ACOX3.
3-Oxo-OPC8-CoA <=> OPC6-CoA. OPC6-CoA + Acetyl-CoA <=> CoA + 3-Oxo-OPC8-CoA (R07891, EC 2.3.1.16). Catalysed by acetyl-CoA acyltransferase 1: ACAA1.
OPC6-CoA <=> trans-2-Enoyl-OPC6-CoA. OPC6-CoA + FAD <=> trans-2-Enoyl-OPC6-CoA + FADH2 (R07892, EC 1.3.3.6). Catalysed by acyl-CoA oxidase: ACOX1, ACOX3.
3-Oxo-OPC6-CoA <=> OPC4-CoA. OPC4-CoA + Acetyl-CoA <=> CoA + 3-Oxo-OPC6-CoA (R07895, EC 2.3.1.16). Catalysed by acetyl-CoA acyltransferase 1: ACAA1.
OPC4-CoA <=> trans-2-Enoyl-OPC4-CoA. OPC4-CoA + FAD <=> trans-2-Enoyl-OPC4-CoA + FADH2 (R07896, EC 1.3.3.6). Catalysed by acyl-CoA oxidase: ACOX1, ACOX3.
3-Oxo-OPC4-CoA <=> (+)-7-Isojasmonic acid CoA. (+)-7-Isojasmonic acid CoA + Acetyl-CoA <=> CoA + 3-Oxo-OPC4-CoA (R07899, EC 2.3.1.16). Catalysed by acetyl-CoA acyltransferase 1: ACAA1.
Pyruvate <=> Oxaloacetate. ATP + Pyruvate + HCO3- <=> ADP + Orthophosphate + Oxaloacetate (R00344, EC 6.4.1.1). Catalysed by pyruvate carboxylase: PC (110090215).
Citrate <=> Acetyl-CoA. ATP + Citrate + CoA <=> ADP + Orthophosphate + Acetyl-CoA + Oxaloacetate (R00352, EC 2.3.3.8). Catalysed by ATP citrate (pro-S)-lyase: ACLY (110088988).
(2S)-Ethylmalonyl-CoA <=> (2R)-Ethylmalonyl-CoA (R09979, EC 5.1.99.1). Catalysed by methylmalonyl-CoA/ethylmalonyl-CoA epimerase: MCEE.
2-Oxoglutarate <=> L-Glutamate. L-Glutamate + NADP+ + H2O <=> 2-Oxoglutarate + Ammonia + NADPH + H+ (R00248, EC 1.4.1.3). Catalysed by glutamate dehydrogenase (NAD(P)+): 110077649, GLUD1 (110085611).
D-Erythrose 4-phosphate + Glycerone phosphate <=> Sedoheptulose 1,7-bisphosphate. Sedoheptulose 1,7-bisphosphate <=> Glycerone phosphate + D-Erythrose 4-phosphate (R01829, EC 4.1.2.13). Catalysed by fructose-bisphosphate aldolase, class I: ALDOB, ALDOA, ALDOC.
Isopentenyl phosphate <=> Isopentenyl diphosphate. ATP + Isopentenyl phosphate <=> ADP + Isopentenyl diphosphate (R10093, EC 2.7.4.26). Catalysed by isopentenyl phosphate kinase: 110073401.
3-Methyl-2-oxobutanoic acid <=> L-Valine. L-Valine + 2-Oxoglutarate <=> 3-Methyl-2-oxobutanoic acid + L-Glutamate (R01214, EC 2.6.1.42). Catalysed by branched-chain amino acid aminotransferase: BCAT2, BCAT1.
(S)-3-Methyl-2-oxopentanoic acid <=> L-Isoleucine. L-Isoleucine + 2-Oxoglutarate <=> (S)-3-Methyl-2-oxopentanoic acid + L-Glutamate (R02199, EC 2.6.1.42). Catalysed by branched-chain amino acid aminotransferase: BCAT2, BCAT1.
D-Glycerate <=> 2-Phospho-D-glycerate. D-Glycerate + ATP <=> 2-Phospho-D-glycerate + ADP (R08572, EC 2.7.1.165). Catalysed by glycerate 2-kinase: GLYCTK (110084481).
L-Glutamate <=> L-Glutamyl-tRNA(Glu). tRNA(Glu) + L-Glutamate + ATP <=> L-Glutamyl-tRNA(Glu) + Diphosphate + AMP (R05578, EC 6.1.1.17). Catalysed by glutamyl-tRNA synthetase: EARS2 (110085045); bifunctional glutamyl/prolyl-tRNA synthetase: EPRS1 (110087062).
Malonyl-[acp] methyl ester <=> 3-Ketoglutaryl-[acp] methyl ester. Malonyl-[acp] methyl ester + Malonyl-[acyl-carrier protein] <=> 3-Ketoglutaryl-[acp] methyl ester + CO2 + Acyl-carrier protein (R10115, EC 2.3.1.179). Catalysed by 3-oxoacyl-[acyl-carrier-protein] synthase II: OXSM.
Glutaryl-[acp] methyl ester <=> 3-Ketopimeloyl-[acp] methyl ester. Glutaryl-[acp] methyl ester + Malonyl-[acyl-carrier protein] <=> 3-Ketopimeloyl-[acp] methyl ester + CO2 + Acyl-carrier protein (R10119, EC 2.3.1.179). Catalysed by 3-oxoacyl-[acyl-carrier-protein] synthase II: OXSM.
alpha-D-Sedoheptulopyranose 7-phosphate <=> 2-epi-5-epi-Valiolone. alpha-D-Sedoheptulopyranose 7-phosphate <=> 2-epi-5-epi-Valiolone + Orthophosphate (R10937, EC 4.2.3.152). Catalysed by 2-epi-5-epi-valiolone synthase: 110077699.
Uridine <=> alpha-D-Ribose 1-phosphate. Uridine + Orthophosphate <=> Uracil + alpha-D-Ribose 1-phosphate (R01876, EC 2.4.2.3). Catalysed by uridine phosphorylase: UPP2 (110083049), UPP1 (110091415).
Riboflavin <=> FMN. ATP + Riboflavin <=> ADP + FMN (R00549, EC 2.7.1.26). Catalysed by riboflavin kinase: RFK (110076009).
FMN <=> FAD. ATP + FMN <=> Diphosphate + FAD (R00161, EC 2.7.7.2). Catalysed by FAD synthetase: FLAD1 (110081066).
5-Methoxy-2-methyl-3-(all-trans-polyprenyl)benzene-1,4-diol <=> 3-Demethylubiquinol. 5-Methoxy-2-methyl-3-(all-trans-polyprenyl)benzene-1,4-diol + Reduced acceptor + Oxygen <=> 3-Demethylubiquinol + Acceptor + H2O (R12067, EC 1.14.99.60). Catalysed by 3-demethoxyubiquinol 3-hydroxylase: COQ7.
L-Cystathionine <=> L-Homocysteine. L-Cystathionine + H2O <=> L-Homocysteine + Ammonia + Pyruvate (R01286, EC 4.4.1.13). Catalysed by kynurenine---oxoglutarate transaminase / cysteine-S-conjugate beta-lyase / glutamine---phenylpyruvate transaminase: KYAT3 (110079452), KYAT1 (110079688).
L-Homocysteine <=> L-Methionine. 5-Methyltetrahydrofolate + L-Homocysteine <=> Tetrahydrofolate + L-Methionine (R00946, EC 2.1.1.13). Catalysed by 5-methyltetrahydrofolate--homocysteine methyltransferase: MTR (110075749).
Cob(II)yrinate a,c diamide <=> Adenosyl cobyrinate a,c diamide. 2 ATP + 2 Cob(II)yrinate a,c diamide + [Reduced NADPH---hemoprotein reductase] <=> 2 Triphosphate + 2 Adenosyl cobyrinate a,c diamide + [Oxidized NADPH---hemoprotein reductase] (R12184, EC 2.5.1.17). Catalysed by cob(I)alamin adenosyltransferase: MMAB (110083450).
5-Carboxy-2-pentenoyl-CoA <=> (3S)-3-Hydroxyadipyl-CoA. 5-Carboxy-2-pentenoyl-CoA + H2O <=> (3S)-3-Hydroxyadipyl-CoA (R06942, EC 4.2.1.17). Catalysed by enoyl-CoA hydratase: ECHS1; enoyl-CoA hydratase / 3-hydroxyacyl-CoA dehydrogenase / 3,2-trans-enoyl-CoA isomerase: EHHADH; enoyl-CoA hydratase / long-chain 3-hydroxyacyl-CoA dehydrogenase: HADHA.
(3S)-3-Hydroxyadipyl-CoA <=> 3-Oxoadipyl-CoA. (3S)-3-Hydroxyadipyl-CoA + NAD+ <=> 3-Oxoadipyl-CoA + NADH + H+ (R06941, EC 1.1.1.35). Catalysed by 3-hydroxyacyl-CoA dehydrogenase: HADH; enoyl-CoA hydratase / 3-hydroxyacyl-CoA dehydrogenase / 3,2-trans-enoyl-CoA isomerase: EHHADH.
D-Fructose 6-phosphate <=> D-Mannose 6-phosphate. D-Mannose 6-phosphate <=> D-Fructose 6-phosphate (R00772, EC 5.3.1.8). Catalysed by mannose-6-phosphate isomerase: MPI (110090526).
L-Galactose <=> L-Galactono-1,4-lactone. L-Galactose + NAD+ <=> L-Galactono-1,4-lactone + NADH + H+ (R07675, EC 1.1.1.122). Catalysed by D-threo-aldose 1-dehydrogenase: 110078579.
Oxaloacetate <=> L-Aspartate. L-Aspartate + 2-Oxoglutarate <=> Oxaloacetate + L-Glutamate (R00355, EC 2.6.1.1). Catalysed by aspartate aminotransferase, cytoplasmic: GOT1L1, GOT1; aspartate aminotransferase, mitochondrial: GOT2.
Pyruvate <=> L-Alanine. L-Alanine + 2-Oxoglutarate <=> Pyruvate + L-Glutamate (R00258, EC 2.6.1.2). Catalysed by alanine transaminase: GPT2 (110076276), GPT (110084837).
(R)-4'-Phosphopantothenoyl-L-cysteine <=> Pantetheine 4'-phosphate. (R)-4'-Phosphopantothenoyl-L-cysteine <=> Pantetheine 4'-phosphate + CO2 (R03269, EC 4.1.1.36). Catalysed by phosphopantothenoylcysteine decarboxylase: PPCDC (110090525).
Pantetheine 4'-phosphate <=> Dephospho-CoA. ATP + Pantetheine 4'-phosphate <=> Diphosphate + Dephospho-CoA (R03035, EC 2.7.7.3). Catalysed by phosphopantetheine adenylyltransferase / dephospho-CoA kinase: COASY (110074872).
7,8-Dihydroneopterin 3'-triphosphate <=> 6-Carboxy-5,6,7,8-tetrahydropterin. 7,8-Dihydroneopterin 3'-triphosphate + H2O <=> 6-Carboxy-5,6,7,8-tetrahydropterin + Acetaldehyde + Triphosphate (R09959, EC 4.1.2.50). Catalysed by 6-pyruvoyltetrahydropterin/6-carboxytetrahydropterin synthase: 110078745, 110078754, 110078762.
Acetate <=> Acetyl-CoA. ATP + Acetate + CoA <=> AMP + Diphosphate + Acetyl-CoA (R00235, EC 6.2.1.1). Catalysed by acetyl-CoA synthetase: ACSS2 (110073349), 110079083, ACSS1 (110079565).
2-Oxo-3-hydroxy-4-phosphobutanoate <=> O-Phospho-4-hydroxy-L-threonine. O-Phospho-4-hydroxy-L-threonine + 2-Oxoglutarate <=> 2-Oxo-3-hydroxy-4-phosphobutanoate + L-Glutamate (R05085, EC 2.6.1.52). Catalysed by phosphoserine aminotransferase: PSAT1.
Pyridoxine phosphate <=> Pyridoxal phosphate. Pyridoxine phosphate + Oxygen <=> Hydrogen peroxide + Pyridoxal phosphate (R00278, EC 1.4.3.5). Catalysed by pyridoxamine 5'-phosphate oxidase: PNPO (110074891).
Thiamin monophosphate <=> Thiamine. Thiamin monophosphate + H2O <=> Thiamine + Orthophosphate (R02135, EC 3.1.3.1, 3.1.3.2). Catalysed by alkaline phosphatase: ALPL, 110090315, 110090318; low molecular weight phosphotyrosine protein phosphatase: ACP1 (110073427).
Thiamine <=> Thiamin diphosphate. ATP + Thiamine <=> AMP + Thiamin diphosphate (R00619, EC 2.7.6.2). Catalysed by thiamine pyrophosphokinase: TPK1 (110090022).
L-Tryptophan <=> Tryptamine. L-Tryptophan <=> Tryptamine + CO2 (R00685, EC 4.1.1.105, 4.1.1.28). Catalysed by aromatic-L-amino-acid/L-tryptophan decarboxylase: DDC.
2-trans,6-trans-Farnesal <=> Farnesoic acid. 2-trans,6-trans-Farnesal + NAD+ + H2O <=> Farnesoic acid + NADH + H+ (R08146, EC 1.2.1.3). Catalysed by aldehyde dehydrogenase (NAD+): ALDH16A1, ALDH2, 110087384, 110087420.
L-Threonine <=> 2-Oxobutanoate. L-Threonine <=> 2-Oxobutanoate + Ammonia (R00996, EC 4.3.1.19). Catalysed by threonine dehydratase: 110083788; L-serine/L-threonine ammonia-lyase: SDS, SDSL, 110086281.
L-Cystathionine <=> L-Cysteine. L-Cystathionine + H2O <=> L-Cysteine + Ammonia + 2-Oxobutanoate (R01001, EC 4.4.1.1). Catalysed by cystathionine gamma-lyase: 110079859, 110079862.
L-Tyrosine <=> Tyramine. L-Tyrosine <=> Tyramine + CO2 (R00736, EC 4.1.1.28). Catalysed by aromatic-L-amino-acid/L-tryptophan decarboxylase: DDC.
Ammonia <=> L-Glutamine. ATP + L-Glutamate + Ammonia <=> ADP + Orthophosphate + L-Glutamine (R00253, EC 6.3.1.2). Catalysed by glutamine synthetase: GLUL (110077057), 110087437.
(2R)-3-Sulfolactate <=> 3-Sulfopyruvate. (2R)-3-Sulfolactate + NAD+ <=> 3-Sulfopyruvate + NADH + H+ (R07136, EC 1.1.1.37). Catalysed by malate dehydrogenase: MDH1; malate dehydrogenase: MDH2.
N-Acetylornithine <=> L-Ornithine. N-Acetylornithine + H2O <=> Acetate + L-Ornithine (R00669, EC 3.5.1.14). Catalysed by aminoacylase: ACY1 (110084475).
L-Aspartate <=> beta-Alanine. L-Aspartate <=> beta-Alanine + CO2 (R00489, EC 4.1.1.11, 4.1.1.15). Catalysed by glutamate decarboxylase: 110075430, GAD1, GAD2; sulfinoalanine decarboxylase / aspartate 1-decarboxylase: CSAD (110070432), GADL1 (110086843).
Pantothenate <=> D-4'-Phosphopantothenate. ATP + Pantothenate <=> ADP + D-4'-Phosphopantothenate (R03018, EC 2.7.1.33). Catalysed by type II pantothenate kinase: PANK1 (110084124), PANK2 (110085980), PANK3 (110088051).
Dephospho-CoA <=> CoA. ATP + Dephospho-CoA <=> ADP + CoA (R00130, EC 2.7.1.24). Catalysed by phosphopantetheine adenylyltransferase / dephospho-CoA kinase: COASY.
Acetoacetate <=> (R)-3-Hydroxybutanoate. (R)-3-Hydroxybutanoate + NAD+ <=> Acetoacetate + NADH + H+ (R01361, EC 1.1.1.30). Catalysed by 3-hydroxybutyrate dehydrogenase: 110087095, BDH1 (110087109).
Spermine <=> 3-Aminopropanal. Spermine + Oxygen + H2O <=> Spermidine + 3-Aminopropanal + Hydrogen peroxide (R09076, EC 1.5.3.16). Catalysed by spermine oxidase: SMOX (110085982).
3-Aminopropanal <=> beta-Alanine. 3-Aminopropanal + NAD+ + H2O <=> beta-Alanine + NADH + H+ (R00904, EC 1.2.1.3, 1.2.1.5). Catalysed by aldehyde dehydrogenase (NAD+): ALDH16A1, ALDH2, 110087384, 110087420; aldehyde dehydrogenase (NAD(P)+): ALDH3B1 (110085672); aldehyde dehydrogenase family 9 member A1: ALDH9A1; aldehyde dehydrogenase family 7 member A1: ALDH7A1.
dTDP-glucose <=> dTDP-4-oxo-6-deoxy-D-glucose. dTDP-glucose <=> dTDP-4-oxo-6-deoxy-D-glucose + H2O (R06513, EC 4.2.1.46). Catalysed by dTDP-glucose 4,6-dehydratase: TGDS (110073867).
N-Acetyl-alpha-D-galactosamine 1-phosphate <=> UDP-N-acetyl-D-galactosamine. UTP + N-Acetyl-alpha-D-galactosamine 1-phosphate <=> Diphosphate + UDP-N-acetyl-D-galactosamine (R10183, EC 2.7.7.83). Catalysed by UDP-N-acetylglucosamine/UDP-N-acetylgalactosamine diphosphorylase: UAP1L1, UAP1.
Glycerone <=> Glycerone phosphate. ATP + Glycerone <=> ADP + Glycerone phosphate (R01011, EC 2.7.1.29). Catalysed by triose/dihydroxyacetone kinase / FAD-AMP lyase (cyclizing): TKFC (110078319).
L-Arginine <=> Agmatine. L-Arginine <=> Agmatine + CO2 (R00566, EC 4.1.1.19). Catalysed by arginine decarboxylase: AZIN2 (110082756).
(S)-Malate <=> Pyruvate + CO2. (S)-Malate + NADP+ <=> Pyruvate + CO2 + NADPH + H+ (R00216, EC 1.1.1.40). Catalysed by malate dehydrogenase (oxaloacetate-decarboxylating)(NADP+): ME1 (110079662), ME3 (110087613).
Sulfate <=> Adenylyl sulfate. ATP + Sulfate <=> Diphosphate + Adenylyl sulfate (R00529, EC 2.7.7.4). Catalysed by 3'-phosphoadenosine 5'-phosphosulfate synthase: PAPSS1 (110080470), PAPSS2 (110083110).
Adenylyl sulfate <=> 3'-Phosphoadenylyl sulfate. ATP + Adenylyl sulfate <=> ADP + 3'-Phosphoadenylyl sulfate (R00509, EC 2.7.1.25). Catalysed by 3'-phosphoadenosine 5'-phosphosulfate synthase: PAPSS1, PAPSS2.
2,5-Dioxopentanoate <=> 2-Oxoglutarate. 2,5-Dioxopentanoate + NADP+ + H2O <=> 2-Oxoglutarate + NADPH + H+ (R00264, EC 1.2.1.3). Catalysed by aldehyde dehydrogenase (NAD+): ALDH16A1, ALDH2, 110087384, 110087420.
Phenylpyruvate <=> L-Phenylalanine. L-Phenylalanine + 2-Oxoglutarate <=> Phenylpyruvate + L-Glutamate (R00694, EC 2.6.1.1, 2.6.1.5). Catalysed by tyrosine aminotransferase: TAT; aspartate aminotransferase, cytoplasmic: GOT1L1, GOT1; aspartate aminotransferase, mitochondrial: GOT2.
alpha-D-Glucose 6-phosphate <=> D-Glucose 1-phosphate. D-Glucose 1-phosphate <=> alpha-D-Glucose 6-phosphate (R00959, EC 5.4.2.2). Catalysed by phosphoglucomutase: PGM1; phosphoglucomutase / phosphopentomutase: PGM2 (110075218).
Dihydrolipoylprotein <=> Enzyme N6-(dihydrolipoyl)lysine. Dihydrolipoylprotein + Lipoyl-carrier protein E2 <=> Glycine cleavage system H + Enzyme N6-(dihydrolipoyl)lysine (R12432, EC 2.3.1.204). Catalysed by lipoyltransferase 1: 110071640, LIPT1.
L-Glutamate 5-semialdehyde <=> L-Glutamate. L-Glutamate 5-semialdehyde + NADP+ + H2O <=> L-Glutamate + NADPH + H+ (R13148, EC 1.2.1.88). Catalysed by 1-pyrroline-5-carboxylate dehydrogenase: ALDH4A1 (110073201).
D-Mannose 6-phosphate <=> 3-Deoxy-D-glycero-D-galacto-non-2-ulopyranosonate 9-phosphate. Phosphoenolpyruvate + D-Mannose 6-phosphate + H2O <=> 3-Deoxy-D-glycero-D-galacto-non-2-ulopyranosonate 9-phosphate + Orthophosphate (R11439, EC 2.5.1.132). Catalysed by sialic acid synthase: NANS.
3-Deoxy-D-glycero-D-galacto-non-2-ulopyranosonate <=> CMP-3-deoxy-D-glycero-D-galacto-non-2-ulopyranosonate. CTP + 3-Deoxy-D-glycero-D-galacto-non-2-ulopyranosonate <=> Diphosphate + CMP-3-deoxy-D-glycero-D-galacto-non-2-ulopyranosonate (R11441, EC 2.7.7.92). Catalysed by N-acylneuraminate/3-deoxy-D-glycero-D-galacto-nononate cytidylyltransferase: CMAS.
UDP-glucuronate <=> UDP-D-xylose. UDP-glucuronate <=> UDP-D-xylose + CO2 (R01384, EC 4.1.1.35). Catalysed by UDP-glucuronate decarboxylase: UXS1 (110074145).
myo-Inositol <=> D-Glucuronate. myo-Inositol + Oxygen <=> D-Glucuronate + H2O (R01184, EC 1.13.99.1). Catalysed by inositol oxygenase: MIOX (110070278).
N-Acetyl-D-glucosamine <=> N-Acetyl-D-glucosamine 6-phosphate. ATP + N-Acetyl-D-glucosamine <=> ADP + N-Acetyl-D-glucosamine 6-phosphate (R01201, EC 2.7.1.59). Catalysed by N-acetylglucosamine kinase: NAGK (110079848).
L-Ornithine <=> Putrescine. L-Ornithine <=> Putrescine + CO2 (R00670, EC 4.1.1.17). Catalysed by ornithine decarboxylase: ODC1 (110080591).
Lc3Cer <=> Paragloboside. UDP-D-galactose + Lc3Cer <=> UDP + Paragloboside (R05977, EC 2.4.1.275, 2.4.1.-). Catalysed by beta-1,4-galactosyltransferase 1: B4GALT1; beta-1,4-galactosyltransferase 2: B4GALT2; beta-1,4-galactosyltransferase 3: 110074017, B4GALT3, 110089672; beta-1,4-galactosyltransferase 4: B4GALT4 (110074021).
Hexadecanoic acid <=> Palmitoyl-CoA. ATP + Hexadecanoic acid + CoA <=> AMP + Palmitoyl-CoA + Diphosphate (R01280, EC 6.2.1.3). Catalysed by long-chain-fatty-acid---CoA ligase: ACSL5 (110071964), ACSL4 (110074288), ACSL3 (110079964), ACSL1 (110083829), ACSL6 (110086687); long-chain-fatty-acid---CoA ligase: ACSBG2 (110072454), ACSBG1 (110074547).
Ubiquinone + NADH + H+ => Ubiquinol + NAD+. Ubiquinone + NADH + H+ + 4 H+ <=> Ubiquinol + NAD+ + 4 H+ (R11945, EC 7.1.1.2). Catalysed by NADH-ubiquinone oxidoreductase chain 1: ND1 (3338357); NADH-ubiquinone oxidoreductase chain 2: ND2 (3338343); NADH-ubiquinone oxidoreductase chain 3: ND3 (3338374); NADH-ubiquinone oxidoreductase chain 4: ND4 (3338347); NADH-ubiquinone oxidoreductase chain 4L: ND4L (3338358); NADH-ubiquinone oxidoreductase chain 5: ND5 (3338363); NADH-ubiquinone oxidoreductase chain 6: ND6 (3338365); NADH dehydrogenase (ubiquinone) Fe-S protein 1: NDUFS1 (110072425); NADH dehydrogenase (ubiquinone) Fe-S protein 2: NDUFS2 (110081004); NADH dehydrogenase (ubiquinone) Fe-S protein 3: NDUFS3 (110082266); NADH dehydrogenase (ubiquinone) Fe-S protein 7: NDUFS7 (110072661); NADH dehydrogenase (ubiquinone) Fe-S protein 8: NDUFS8 (110085673); NADH dehydrogenase (ubiquinone) flavoprotein 1: NDUFV1 (110078373); NADH dehydrogenase (ubiquinone) flavoprotein 2: NDUFV2 (110078900).
Ubiquinone + Succinate <=> Ubiquinol + Fumarate (R13223, EC 1.3.5.1). Catalysed by succinate dehydrogenase (ubiquinone) flavoprotein subunit: SDHA; succinate dehydrogenase (ubiquinone) iron-sulfur subunit: SDHB.
D-Ribose 5-phosphate <=> 5-Phospho-alpha-D-ribose 1-diphosphate. ATP + D-Ribose 5-phosphate <=> AMP + 5-Phospho-alpha-D-ribose 1-diphosphate (R01049, EC 2.7.6.1). Catalysed by ribose-phosphate pyrophosphokinase: PRPS2 (110075475), PRPS1 (110080144).
(Glc)3 (GlcNAc)2 (Man)9 (PP-Dol)1 + Protein asparagine <=> Dolichyl diphosphate + (Glc)3 (GlcNAc)2 (Man)9 (Asn)1. Protein asparagine + G00008 <=> Dolichyl diphosphate + G00009 (R05976, EC 2.4.99.18). Catalysed by dolichyl-diphosphooligosaccharide---protein glycosyltransferase subunit 4: OST4 (110087000); dolichyl-diphosphooligosaccharide---protein glycosyltransferase: STT3A (110070288), STT3B (110082162); dolichyl-diphosphooligosaccharide---protein glycosyltransferase subunit 1 (ribophorin I): RPN1 (110081404); dolichyl-diphosphooligosaccharide---protein glycosyltransferase subunit 2 (ribophorin II): RPN2 (110076776); dolichyl-diphosphooligosaccharide---protein glycosyltransferase subunit DAD1/OST2: DAD1 (110070179); dolichyl-diphosphooligosaccharide---protein glycosyltransferase subunit DDOST/WBP1: DDOST (110073177).
ADP + Orthophosphate <=> ATP + H2O. ATP + H2O <=> ADP + Orthophosphate (R00086, EC 3.6.1.15, 3.6.1.5, 3.6.1.-). Catalysed by adenosinetriphosphatase: ENTPD2 (110078800); apyrase: ENTPD3 (110082161), ENTPD8 (110082944), ENTPD1 (110084053); nucleoside-triphosphatase: NTPCR (110075482).
Malonyl-[acyl-carrier protein] + Hexadecanoyl-[acp] <=> 3-Oxostearoyl-[acp]. Hexadecanoyl-[acp] + Malonyl-[acyl-carrier protein] <=> 3-Oxostearoyl-[acp] + Acyl-carrier protein + CO2 (R07762, EC 2.3.1.179, 2.3.1.199). Catalysed by 3-oxoacyl-[acyl-carrier-protein] synthase II: OXSM; elongation of very long chain fatty acids protein 6: ELOVL6 (110087290).
Tetradecanoyl-[acp] <=> Tetradecanoic acid. Tetradecanoyl-[acp] + H2O <=> Acyl-carrier protein + Tetradecanoic acid (R08159, EC 3.1.2.14). Catalysed by fatty acid synthase, animal type: FASN.
Hexadecanoyl-[acp] <=> Hexadecanoic acid. Hexadecanoyl-[acp] + H2O <=> Acyl-carrier protein + Hexadecanoic acid (R01706, EC 2.3.1.85). Catalysed by fatty acid synthase, animal type: FASN.
Hexadecanoic acid <=> Palmitoyl-CoA. Palmitoyl-CoA + H2O <=> CoA + Hexadecanoic acid (R01274, EC 3.1.2.2, 3.1.2.22). Catalysed by acyl-coenzyme A thioesterase 1/2/4: 110078999, 110088095, 110088099; palmitoyl-protein thioesterase: PPT2 (110071327), PPT1 (110082514); acyl-coenzyme A thioesterase 7: ACOT7 (110082432).
Palmitoyl-CoA + Retinol <=> CoA + Retinyl palmitate (R02367, EC 2.3.1.76). Catalysed by diacylglycerol O-acyltransferase 1: DGAT1.
Links Retinyl palmitate and Hexadecanoic acid + Retinol. Retinyl palmitate + H2O <=> Retinol + Hexadecanoic acid (R02368, EC 3.1.1.-). Catalysed by patatin-like phospholipase domain-containing protein 4: PNPLA4 (110075591).
Retinol <=> Retinal. Retinol + NAD+ <=> Retinal + NADH + H+ (R02124, EC 1.1.1.1, 1.1.1.105). Catalysed by S-(hydroxymethyl)glutathione dehydrogenase / alcohol dehydrogenase: 110083974; retinol dehydrogenase / 3alpha-hydroxysteroid dehydrogenase: DHRS9; retinol dehydrogenase 16: 110074425; 17beta-estradiol 17-dehydrogenase / all-trans-retinol dehydrogenase (NAD+) / 3alpha(17beta)-hydroxysteroid dehydrogenase (NAD+): 110071325, 110091362; alcohol dehydrogenase 1/7: 110083967, 110083973, 110083976, 110083977, 110091497, 110091498; all-trans-retinol dehydrogenase (NAD+): 110089696, 110089703, 110089706; dehydrogenase/reductase SDR family member 7C: DHRS7C (110075044).
Retinal <=> beta-Carotene. beta-Carotene + Oxygen <=> 2 Retinal (R00032, EC 1.13.11.63). Catalysed by beta-carotene 15,15'-dioxygenase: BCO1 (110085493).
Retinal <=> Retinoate. Retinal + NAD+ + H2O <=> Retinoate + NADH + H+ (R02123, EC 1.2.1.36). Catalysed by retinal dehydrogenase: ALDH1A3 (110072975), ALDH1A2 (110074545), ALDH1A1 (110081706), 110081707.
Retinoate <=> all-trans-4-Hydroxyretinoic acid. Retinoate + [Reduced NADPH---hemoprotein reductase] + Oxygen <=> all-trans-4-Hydroxyretinoic acid + [Oxidized NADPH---hemoprotein reductase] + H2O (R08392, EC 1.14.14.1, 1.14.14.-). Catalysed by cytochrome P450 family 2 subfamily C: 110070438, 110084010, 110090724; cytochrome P450 family 3 subfamily A: 110083729, 110091550; cytochrome P450 family 26 subfamily A: CYP26A1 (110073571); cytochrome P450 family 26 subfamily B: CYP26B1 (110079849); cytochrome P450 family 26 subfamily C: CYP26C1 (110073558).
Retinal <=> Retinoate. Retinal + Oxygen + H2O <=> Retinoate + Hydrogen peroxide (R02125, EC 1.2.3.1). Catalysed by aldehyde oxidase: 110089018, AOX1 (110089019).
Links Retinol and Retinyl ester. Acyl-CoA + Retinol <=> CoA + Retinyl ester (R02366, EC 2.3.1.76). Catalysed by diacylglycerol O-acyltransferase 1: DGAT1.
Links Retinyl ester and 11-cis-Retinol. Retinyl ester + H2O <=> 11-cis-Retinol + Fatty acid (R08388, EC 3.1.1.64). Catalysed by retinoid isomerohydrolase / lutein isomerase: RPE65 (110079873).
11-cis-Retinol <=> 11-cis-Retinyl palmitate. Palmitoyl-CoA + 11-cis-Retinol <=> CoA + 11-cis-Retinyl palmitate (R08381, EC 2.3.1.76). Catalysed by diacylglycerol O-acyltransferase 1: DGAT1.
11-cis-Retinol <=> 11-cis-Retinyl palmitate. Palmitoylphosphatidylcholine + 11-cis-Retinol <=> 11-cis-Retinyl palmitate + 2-Acyl-sn-glycero-3-phosphocholine (R08389, EC 2.3.1.135). Catalysed by phosphatidylcholine-retinol O-acyltransferase: LRAT (110072772).
Retinol <=> Retinal. Retinol + NADP+ <=> Retinal + NADPH + H+ (R08379, EC 1.1.1.300, 1.1.1.-). Catalysed by short-chain dehydrogenase/reductase 3: DHRS3 (110082458); dehydrogenase/reductase SDR family member 4: 110087810; retinol dehydrogenase 8: RDH8 (110071442); retinol dehydrogenase 10: 110071826, RDH10 (110088802); retinol dehydrogenase 12: 110082355, 110082559.
Links Retinol and Retinyl ester. Phosphatidylcholine + Retinol <=> 2-Acyl-sn-glycero-3-phosphocholine + Retinyl ester (R08387, EC 2.3.1.135). Catalysed by phosphatidylcholine-retinol O-acyltransferase: LRAT.
CoA <=> Acyl-carrier protein. CoA + Apo-[acyl-carrier protein] <=> Adenosine 3',5'-bisphosphate + Acyl-carrier protein (R01625, EC 2.7.8.-). Catalysed by 4'-phosphopantetheinyl transferase: AASDHPPT (110085227).
Pantetheine 4'-phosphate <=> Dephospho-CoA. Dephospho-CoA + H2O <=> Pantetheine 4'-phosphate + AMP (R03036, EC 3.6.1.9). Catalysed by ectonucleotide pyrophosphatase/phosphodiesterase family member 1/3: ENPP1 (110091419), ENPP3 (110091421).
Acetyl-CoA <=> Malonyl-CoA. Malonyl-CoA <=> Acetyl-CoA + CO2 (R00233, EC 4.1.1.9). Catalysed by malonyl-CoA decarboxylase: MLYCD (110083470).
Malonyl-CoA <=> Very-long-chain 3-oxoacyl-CoA. Very-long-chain acyl-CoA + Malonyl-CoA <=> Very-long-chain 3-oxoacyl-CoA + CO2 + CoA (R10825, EC 2.3.1.199). Catalysed by elongation of very long chain fatty acids protein 6: ELOVL6; elongation of very long chain fatty acids protein 2: ELOVL2 (110080848); elongation of very long chain fatty acids protein 5: ELOVL5 (110090240); elongation of very long chain fatty acids protein 1: ELOVL1 (110073724); elongation of very long chain fatty acids protein 4: ELOVL4 (110085734), 110091506; elongation of very long chain fatty acids protein 7: ELOVL7 (110073969).
Acetoacetyl-CoA <=> Acetoacetate. Succinyl-CoA + Acetoacetate <=> Succinate + Acetoacetyl-CoA (R00410, EC 2.8.3.5). Catalysed by 3-oxoacid CoA-transferase: OXCT1 (110073911).
Acetoacetyl-CoA <=> Acetoacetate. ATP + Acetoacetate + CoA <=> AMP + Diphosphate + Acetoacetyl-CoA (R01357, EC 6.2.1.16). Catalysed by acetoacetyl-CoA synthetase: AACS (110076602).
Cholesterol <=> Cholesterol sulfate. Cholesterol + Sulfate <=> Cholesterol sulfate + H2O (R08941, EC 3.1.6.2). Catalysed by steryl-sulfatase: STS (110075582).
Cholesterol <=> Cholesterol sulfate. Cholesterol + 3'-Phosphoadenylyl sulfate <=> Cholesterol sulfate + Adenosine 3',5'-bisphosphate (R08977, EC 2.8.2.2). Catalysed by alcohol sulfotransferase: 110070728, 110070729, 110071039, 110071040, 110071353, SULT2B1 (110081834), SULT2A1 (110086456), 110090910.
Cholesterol <=> 7-Dehydrocholesterol. Cholesterol + Oxygen + NADH + H+ <=> 7-Dehydrocholesterol + NAD+ + 2 H2O (R11007, EC 1.14.19.21). Catalysed by cholesterol 7-desaturase: 110087450.
